Pathway: Teichoic acid biosynthesis - Burkholderia vietnamiensis LMG 10929
KEGG pathway bve00552
Organism: Burkholderia vietnamiensis LMG 10929 (Prokaryotes > Bacteria > Betaproteobacteria > Burkholderia)
Derived from the reference map by orthology, which does not show that the pathway is active here.
Class: Metabolism > Glycan biosynthesis and metabolism

[Reactions]
di-trans,poly-cis-Undecaprenyl diphosphate => di-trans,poly-cis-Undecaprenyl phosphate. di-trans,poly-cis-Undecaprenyl diphosphate + H2O <=> di-trans,poly-cis-Undecaprenyl phosphate + Orthophosphate (R05627, EC 3.6.1.27). Catalysed by undecaprenyl-diphosphatase: AK36_2629, uppP (AK36_3012); undecaprenyl-diphosphatase: AK36_4933.
